BiGGr 511145_185: Purine metabolism
Organism: Escherichia coli str. K-12 substr. MG1655 (genome 511145.185)
3 reactions and 2 genes.
The model file names no subsystems; reactions are grouped by the subsystem or pathway that their identifiers have in BiGG, VMH, KEGG or MetaCyc, so a group may be only a fragment of its pathway.

- GTP(4-) → 3',5'-cyclic GMP(1-) + diphosphate(3-) in the cytosol. guanylate cyclase (EC 4.6.1.1, 4.6.1.2), no gene assigned.
- guanosine 3'-diphosphate 5'-triphosphate(7-) + H2O → hydron + phosphate + guanosine 3',5'-bis(diphosphate)(6-) in the cytosol. guanosine-5'-triphosphate,3'-diphosphate diphosphatase (EC 3.6.1.11, 3.6.1.40), encoded by HJCJAKPC_04177.
- guanine + H2O + hydron → ammonium + 7H-xanthine in the cytosol. guanine deaminase (EC 3.5.4.3), encoded by HJCJAKPC_00651.